One subsystem of workspaceTestingODEs (franciscozorrilla/Chalmers-iGEM2018), a genome-scale metabolic model of an organism or community that the file does not name: 3 reactions.
The model file names no subsystems; reactions are grouped by the subsystem or pathway that their identifiers have in BiGG, VMH, KEGG or MetaCyc, so a group may be only a fragment of its pathway.

reaction | equation | compartment | EC | gene rule | PMID
(2R)-O-phospho-3-sulfolactate sulfo-lyase | Phosphoenolpyruvate + Sulfite → L-sulfolactyl phosphate | c_msi | - | - | -
Formate:NAD+ oxidoreductase | NAD+ + Formate → CO2 + NADH | c_msi | - | - | - Closed in the default model.
formaldehyde-activating enzyme | tetrahydrosarcinapterin + Formaldehyde ⇌ H2O + N5,N10-methylene-5,6,7,8-tetrahydromethanopterin | c_msi | - | - | -

Subsystem: Methane metabolism